Pathway: Metabolism of xenobiotics by cytochrome P450 - Canis lupus dingo (dingo)
KEGG pathway clud00980
Organism: Canis lupus dingo (dingo) (Eukaryotes > Animals > Mammals > Carnivora)
Projected from a reference pathway through KEGG orthologs, so not all of it need apply to this organism.
Class: Metabolism > Xenobiotics biodegradation and metabolism

## Reactions
- Naphthalene => (1S,2R)-Naphthalene 1,2-oxide + (1R,2S)-Naphthalene 1,2-oxide. Naphthalene + NADPH + Oxygen + H+ <=> (1R,2S)-Naphthalene 1,2-oxide + NADP+ + H2O (R07000, EC 1.14.14.1, 1.14.14.-). Catalysed by cytochrome P450 family 1 subfamily A1: 112675585; cytochrome P450 family 1 subfamily A2: 112675583, 112675584; cytochrome P450 family 2 subfamily E1: 112672552; cytochrome P450 family 2 subfamily F: 112645440; cytochrome P450 family 2 subfamily S1: 112645433.
- (1R,2S)-Naphthalene 1,2-oxide => (1R)-Hydroxy-(2R)-glutathionyl-1,2-dihydronaphthalene. (1R,2S)-Naphthalene 1,2-oxide + Glutathione <=> (1R)-Hydroxy-(2R)-glutathionyl-1,2-dihydronaphthalene (R07002, EC 2.5.1.18). Catalysed by glutathione S-transferase: MGST2 (112669304), GSTO2 (112672289), GSTO1 (112672290), 112640700, 112640701, 112641747, 112641749, MGST1 (112665448), 112641750, 112641753, MGST3 (112643079), 112676928, 112676929, 112676930, 112676931, 112676932, 125752420; prostaglandin-H2 D-isomerase / glutathione transferase: HPGDS (112645244); glutathione S-transferase kappa 1: GSTK1 (112650897), 112645622; glutathione S-transferase P: 112659403, 112659438, 112675097, 112664896, 112650671, 112653087, 112677108, 118353087.
- (1R,2S)-Naphthalene 1,2-oxide => 1,2-Dihydronaphthalene-1,2-diol. (1R,2S)-Naphthalene 1,2-oxide + H2O <=> 1,2-Dihydronaphthalene-1,2-diol (R07013, EC 3.3.2.9). Catalysed by microsomal epoxide hydrolase: EPHX1 (112648822).
- 1,2-Dihydronaphthalene-1,2-diol => Naphthalene-1,2-diol. 1,2-Dihydronaphthalene-1,2-diol + NADP+ <=> Naphthalene-1,2-diol + NADPH + H+ (R07015, EC 1.3.1.20). Catalysed by dihydrodiol dehydrogenase / D-xylose 1-dehydrogenase (NADP): DHDH (112645180).
- (1S,2R)-Naphthalene 1,2-oxide => (1R)-Glutathionyl-(2R)-hydroxy-1,2-dihydronaphthalene. (1S,2R)-Naphthalene 1,2-oxide + Glutathione <=> (1R)-Glutathionyl-(2R)-hydroxy-1,2-dihydronaphthalene (R07003, EC 2.5.1.18). Catalysed by glutathione S-transferase: MGST2, GSTO2, GSTO1, 112640700, 112640701, 112641747, 112641749, MGST1, 112641750, 112641753, MGST3, 112676928, 112676929, 112676930, 112676931, 112676932, 125752420; prostaglandin-H2 D-isomerase / glutathione transferase: HPGDS; glutathione S-transferase kappa 1: GSTK1, 112645622; glutathione S-transferase P: 112659403, 112659438, 112675097, 112664896, 112650671, 112653087, 112677108, 118353087.
- (1S,2R)-Naphthalene 1,2-oxide => (1S)-Hydroxy-(2S)-glutathionyl-1,2-dihydronaphthalene. (1S,2R)-Naphthalene 1,2-oxide + Glutathione <=> (1S)-Hydroxy-(2S)-glutathionyl-1,2-dihydronaphthalene (R07004, EC 2.5.1.18). Catalysed by glutathione S-transferase: MGST2, GSTO2, GSTO1, 112640700, 112640701, 112641747, 112641749, MGST1, 112641750, 112641753, MGST3, 112676928, 112676929, 112676930, 112676931, 112676932, 125752420; prostaglandin-H2 D-isomerase / glutathione transferase: HPGDS; glutathione S-transferase kappa 1: GSTK1, 112645622; glutathione S-transferase P: 112659403, 112659438, 112675097, 112664896, 112650671, 112653087, 112677108, 118353087.
- (1S,2R)-Naphthalene 1,2-oxide => 1,2-Dihydronaphthalene-1,2-diol. (1S,2R)-Naphthalene 1,2-oxide + H2O <=> 1,2-Dihydronaphthalene-1,2-diol (R07014, EC 3.3.2.9). Catalysed by microsomal epoxide hydrolase: EPHX1.
- Naphthalene => (1S,2R)-Naphthalene 1,2-oxide + (1R,2S)-Naphthalene 1,2-oxide. Naphthalene + NADPH + Oxygen + H+ <=> (1S,2R)-Naphthalene 1,2-oxide + NADP+ + H2O (R07001, EC 1.14.14.1, 1.14.14.-). Catalysed by cytochrome P450 family 1 subfamily A1: 112675585; cytochrome P450 family 1 subfamily A2: 112675583, 112675584; cytochrome P450 family 2 subfamily E1: 112672552; cytochrome P450 family 2 subfamily F: 112645440; cytochrome P450 family 2 subfamily S1: 112645433.
- 1-Nitronaphthalene => 1-Nitronaphthalene-5,6-oxide + 1-Nitronaphthalene-7,8-oxide. 1-Nitronaphthalene + NADPH + Oxygen + H+ <=> 1-Nitronaphthalene-7,8-oxide + NADP+ + H2O (R07021, EC 1.14.14.1, 1.14.14.-). Catalysed by cytochrome P450 family 1 subfamily A1: 112675585; cytochrome P450 family 1 subfamily A2: 112675583, 112675584; cytochrome P450 family 2 subfamily E1: 112672552.
- 1-Nitronaphthalene-7,8-oxide => 1-Nitro-7-hydroxy-8-glutathionyl-7,8-dihydronaphthalene. 1-Nitronaphthalene-7,8-oxide + Glutathione <=> 1-Nitro-7-hydroxy-8-glutathionyl-7,8-dihydronaphthalene (R07023, EC 2.5.1.18). Catalysed by glutathione S-transferase: MGST2, GSTO2, GSTO1, 112640700, 112640701, 112641747, 112641749, MGST1, 112641750, 112641753, MGST3, 112676928, 112676929, 112676930, 112676931, 112676932, 125752420; prostaglandin-H2 D-isomerase / glutathione transferase: HPGDS; glutathione S-transferase kappa 1: GSTK1, 112645622; glutathione S-transferase P: 112659403, 112659438, 112675097, 112664896, 112650671, 112653087, 112677108, 118353087.
- 1-Nitronaphthalene-7,8-oxide => 1-Nitro-7-glutathionyl-8-hydroxy-7,8-dihydronaphthalene. 1-Nitronaphthalene-7,8-oxide + Glutathione <=> 1-Nitro-7-glutathionyl-8-hydroxy-7,8-dihydronaphthalene (R07024, EC 2.5.1.18). Catalysed by glutathione S-transferase: MGST2, GSTO2, GSTO1, 112640700, 112640701, 112641747, 112641749, MGST1, 112641750, 112641753, MGST3, 112676928, 112676929, 112676930, 112676931, 112676932, 125752420; prostaglandin-H2 D-isomerase / glutathione transferase: HPGDS; glutathione S-transferase kappa 1: GSTK1, 112645622; glutathione S-transferase P: 112659403, 112659438, 112675097, 112664896, 112650671, 112653087, 112677108, 118353087.
- 1-Nitronaphthalene-5,6-oxide => 1-Nitro-5-hydroxy-6-glutathionyl-5,6-dihydronaphthalene. 1-Nitronaphthalene-5,6-oxide + Glutathione <=> 1-Nitro-5-hydroxy-6-glutathionyl-5,6-dihydronaphthalene (R07025, EC 2.5.1.18). Catalysed by glutathione S-transferase: MGST2, GSTO2, GSTO1, 112640700, 112640701, 112641747, 112641749, MGST1, 112641750, 112641753, MGST3, 112676928, 112676929, 112676930, 112676931, 112676932, 125752420; prostaglandin-H2 D-isomerase / glutathione transferase: HPGDS; glutathione S-transferase kappa 1: GSTK1, 112645622; glutathione S-transferase P: 112659403, 112659438, 112675097, 112664896, 112650671, 112653087, 112677108, 118353087.
- 1-Nitronaphthalene-5,6-oxide => 1-Nitro-5-glutathionyl-6-hydroxy-5,6-dihydronaphthalene. 1-Nitronaphthalene-5,6-oxide + Glutathione <=> 1-Nitro-5-glutathionyl-6-hydroxy-5,6-dihydronaphthalene (R07026, EC 2.5.1.18). Catalysed by glutathione S-transferase: MGST2, GSTO2, GSTO1, 112640700, 112640701, 112641747, 112641749, MGST1, 112641750, 112641753, MGST3, 112676928, 112676929, 112676930, 112676931, 112676932, 125752420; prostaglandin-H2 D-isomerase / glutathione transferase: HPGDS; glutathione S-transferase kappa 1: GSTK1, 112645622; glutathione S-transferase P: 112659403, 112659438, 112675097, 112664896, 112650671, 112653087, 112677108, 118353087.
- 1-Nitronaphthalene-5,6-oxide => 1-Nitro-5,6-dihydroxy-dihydronaphthalene. 1-Nitronaphthalene-5,6-oxide + H2O <=> 1-Nitro-5,6-dihydroxy-dihydronaphthalene (R07027, EC 3.3.2.9). Catalysed by microsomal epoxide hydrolase: EPHX1.
- 1-Nitronaphthalene => 1-Nitronaphthalene-5,6-oxide + 1-Nitronaphthalene-7,8-oxide. 1-Nitronaphthalene + NADPH + Oxygen + H+ <=> 1-Nitronaphthalene-5,6-oxide + NADP+ + H2O (R07022, EC 1.14.14.1, 1.14.14.-). Catalysed by cytochrome P450 family 1 subfamily A1: 112675585; cytochrome P450 family 1 subfamily A2: 112675583, 112675584; cytochrome P450 family 2 subfamily E1: 112672552.
- Bromobenzene => Bromobenzene-3,4-oxide. Bromobenzene + NADPH + Oxygen + H+ <=> Bromobenzene-3,4-oxide + NADP+ + H2O (R07066, EC 1.14.14.-). Catalysed by cytochrome P450 family 2 subfamily E1: 112672552.
- Bromobenzene-3,4-oxide => 3,4-Dihydro-3-hydroxy-4-S-glutathionyl bromobenzene. Bromobenzene-3,4-oxide + Glutathione <=> 3,4-Dihydro-3-hydroxy-4-S-glutathionyl bromobenzene (R07069, EC 2.5.1.18). Catalysed by glutathione S-transferase: MGST2, GSTO2, GSTO1, 112640700, 112640701, 112641747, 112641749, MGST1, 112641750, 112641753, MGST3, 112676928, 112676929, 112676930, 112676931, 112676932, 125752420; prostaglandin-H2 D-isomerase / glutathione transferase: HPGDS; glutathione S-transferase kappa 1: GSTK1, 112645622; glutathione S-transferase P: 112659403, 112659438, 112675097, 112664896, 112650671, 112653087, 112677108, 118353087.
- Bromobenzene-3,4-oxide => Bromobenzene-3,4-dihydrodiol. Bromobenzene-3,4-oxide + H2O <=> Bromobenzene-3,4-dihydrodiol (R07071, EC 3.3.2.9). Catalysed by microsomal epoxide hydrolase: EPHX1.
- 4-Bromophenol => 4-Bromophenol-2,3-epoxide. 4-Bromophenol + NADPH + Oxygen + H+ <=> 4-Bromophenol-2,3-epoxide + NADP+ + H2O (R07075, EC 1.14.14.-). Catalysed by cytochrome P450 family 2 subfamily E1: 112672552.
- Bromobenzene => Bromobenzene-2,3-oxide. Bromobenzene + NADPH + Oxygen + H+ <=> Bromobenzene-2,3-oxide + NADP+ + H2O (R07068, EC 1.14.14.-). Catalysed by cytochrome P450 family 2 subfamily E1: 112672552.
- Bromobenzene-2,3-oxide => 2,3-Dihydro-2-S-glutathionyl-3-hydroxy bromobenzene. Bromobenzene-2,3-oxide + Glutathione <=> 2,3-Dihydro-2-S-glutathionyl-3-hydroxy bromobenzene (R07070, EC 2.5.1.18). Catalysed by glutathione S-transferase: MGST2, GSTO2, GSTO1, 112640700, 112640701, 112641747, 112641749, MGST1, 112641750, 112641753, MGST3, 112676928, 112676929, 112676930, 112676931, 112676932, 125752420; prostaglandin-H2 D-isomerase / glutathione transferase: HPGDS; glutathione S-transferase kappa 1: GSTK1, 112645622; glutathione S-transferase P: 112659403, 112659438, 112675097, 112664896, 112650671, 112653087, 112677108, 118353087.
- Bromobenzene-2,3-oxide => Bromobenzene-2,3-dihydrodiol. Bromobenzene-2,3-oxide + H2O <=> Bromobenzene-2,3-dihydrodiol (R07072, EC 3.3.2.9). Catalysed by microsomal epoxide hydrolase: EPHX1.
- Benzo[a]pyrene => Benzo[a]pyrene-4,5-oxide + Benzo[a]pyrene-9,10-oxide + Benzo[a]pyrene-7,8-oxide. Benzo[a]pyrene + NADPH + Oxygen + H+ <=> Benzo[a]pyrene-9,10-oxide + NADP+ + H2O (R07079, EC 1.14.14.1). Catalysed by cytochrome P450 family 1 subfamily A1: 112675585; cytochrome P450 family 1 subfamily B1: 112664509.
- Benzo[a]pyrene-7,8-oxide => Benzo[a]pyrene-7,8-dihydrodiol. Benzo[a]pyrene-7,8-oxide + H2O <=> Benzo[a]pyrene-7,8-dihydrodiol (R07082, EC 3.3.2.9). Catalysed by microsomal epoxide hydrolase: EPHX1.
- Benzo[a]pyrene-7,8-dihydrodiol => 7,8-Dihydro-7-hydroxy-8-S-glutathionyl-benzo[a]pyrene. Benzo[a]pyrene-7,8-dihydrodiol + Glutathione <=> 7,8-Dihydro-7-hydroxy-8-S-glutathionyl-benzo[a]pyrene + H2O (R07084, EC 2.5.1.18). Catalysed by glutathione S-transferase: MGST2, GSTO2, GSTO1, 112640700, 112640701, 112641747, 112641749, MGST1, 112641750, 112641753, MGST3, 112676928, 112676929, 112676930, 112676931, 112676932, 125752420; prostaglandin-H2 D-isomerase / glutathione transferase: HPGDS; glutathione S-transferase kappa 1: GSTK1, 112645622; glutathione S-transferase P: 112659403, 112659438, 112675097, 112664896, 112650671, 112653087, 112677108, 118353087.
- Benzo[a]pyrene-7,8-dihydrodiol => Benzo[a]pyrene-7,8-dihydrodiol-9,10-oxide. Benzo[a]pyrene-7,8-dihydrodiol + NADPH + Oxygen + H+ <=> Benzo[a]pyrene-7,8-dihydrodiol-9,10-oxide + NADP+ + H2O (R07085, EC 1.14.14.1). Catalysed by cytochrome P450 family 1 subfamily A1: 112675585; cytochrome P450 family 1 subfamily B1: 112664509.
- 9-Hydroxybenzo[a]pyrene => 9-Hydroxybenzo[a]pyrene-4,5-oxide. 9-Hydroxybenzo[a]pyrene + NADPH + Oxygen + H+ <=> 9-Hydroxybenzo[a]pyrene-4,5-oxide + NADP+ + H2O (R07087, EC 1.14.14.1). Catalysed by cytochrome P450 family 1 subfamily A1: 112675585; cytochrome P450 family 1 subfamily B1: 112664509.
- Benzo[a]pyrene-4,5-oxide => 4,5-Dihydro-4-hydroxy-5-S-glutathionyl-benzo[a]pyrene. Benzo[a]pyrene-4,5-oxide + Glutathione <=> 4,5-Dihydro-4-hydroxy-5-S-glutathionyl-benzo[a]pyrene (R07083, EC 2.5.1.18). Catalysed by glutathione S-transferase: MGST2, GSTO2, GSTO1, 112640700, 112640701, 112641747, 112641749, MGST1, 112641750, 112641753, MGST3, 112676928, 112676929, 112676930, 112676931, 112676932, 125752420; prostaglandin-H2 D-isomerase / glutathione transferase: HPGDS; glutathione S-transferase kappa 1: GSTK1, 112645622; glutathione S-transferase P: 112659403, 112659438, 112675097, 112664896, 112650671, 112653087, 112677108, 118353087.
- Benzo[a]pyrene => Benzo[a]pyrene-4,5-oxide + Benzo[a]pyrene-9,10-oxide + Benzo[a]pyrene-7,8-oxide. Benzo[a]pyrene + NADPH + Oxygen + H+ <=> Benzo[a]pyrene-7,8-oxide + NADP+ + H2O (R07080, EC 1.14.14.1). Catalysed by cytochrome P450 family 1 subfamily A1: 112675585; cytochrome P450 family 1 subfamily B1: 112664509.
- Benzo[a]pyrene => Benzo[a]pyrene-4,5-oxide + Benzo[a]pyrene-9,10-oxide + Benzo[a]pyrene-7,8-oxide. Benzo[a]pyrene + NADPH + Oxygen + H+ <=> Benzo[a]pyrene-4,5-oxide + NADP+ + H2O (R07081, EC 1.14.14.1). Catalysed by cytochrome P450 family 1 subfamily A1: 112675585; cytochrome P450 family 1 subfamily B1: 112664509.
- 1,1-Dichloroethylene => 2,2-Dichloroacetaldehyde. 1,1-Dichloroethylene + NADPH + Oxygen + H+ <=> 2,2-Dichloroacetaldehyde + NADP+ + H2O (R07088, EC 1.14.14.-). Catalysed by cytochrome P450 family 2 subfamily E1: 112672552.
- 2,2-Dichloroacetaldehyde => S-(2,2-Dichloro-1-hydroxy)ethyl glutathione. 2,2-Dichloroacetaldehyde + Glutathione <=> S-(2,2-Dichloro-1-hydroxy)ethyl glutathione (R07091, EC 2.5.1.18). Catalysed by glutathione S-transferase: MGST2, GSTO2, GSTO1, 112640700, 112640701, 112641747, 112641749, MGST1, 112641750, 112641753, MGST3, 112676928, 112676929, 112676930, 112676931, 112676932, 125752420; prostaglandin-H2 D-isomerase / glutathione transferase: HPGDS; glutathione S-transferase kappa 1: GSTK1, 112645622; glutathione S-transferase P: 112659403, 112659438, 112675097, 112664896, 112650671, 112653087, 112677108, 118353087.
- 1,1-Dichloroethylene => 1,1-Dichloroethylene epoxide. 1,1-Dichloroethylene + NADPH + Oxygen + H+ <=> 1,1-Dichloroethylene epoxide + NADP+ + H2O (R07089, EC 1.14.14.-). Catalysed by cytochrome P450 family 2 subfamily E1: 112672552.
- 1,1-Dichloroethylene epoxide => 2-(S-Glutathionyl)acetyl chloride. 1,1-Dichloroethylene epoxide + Glutathione <=> 2-(S-Glutathionyl)acetyl chloride + Hydrochloric acid (R07092, EC 2.5.1.18). Catalysed by glutathione S-transferase: MGST2, GSTO2, GSTO1, 112640700, 112640701, 112641747, 112641749, MGST1, 112641750, 112641753, MGST3, 112676928, 112676929, 112676930, 112676931, 112676932, 125752420; prostaglandin-H2 D-isomerase / glutathione transferase: HPGDS; glutathione S-transferase kappa 1: GSTK1, 112645622; glutathione S-transferase P: 112659403, 112659438, 112675097, 112664896, 112650671, 112653087, 112677108, 118353087.
- 2-(S-Glutathionyl)acetyl chloride => 2-(S-Glutathionyl)acetyl glutathione. 2-(S-Glutathionyl)acetyl chloride + Glutathione <=> 2-(S-Glutathionyl)acetyl glutathione + Hydrochloric acid (R07094, EC 2.5.1.18). Catalysed by glutathione S-transferase: MGST2, GSTO2, GSTO1, 112640700, 112640701, 112641747, 112641749, MGST1, 112641750, 112641753, MGST3, 112676928, 112676929, 112676930, 112676931, 112676932, 125752420; prostaglandin-H2 D-isomerase / glutathione transferase: HPGDS; glutathione S-transferase kappa 1: GSTK1, 112645622; glutathione S-transferase P: 112659403, 112659438, 112675097, 112664896, 112650671, 112653087, 112677108, 118353087.
- 1,1-Dichloroethylene => Chloroacetyl chloride. 1,1-Dichloroethylene + NADPH + Oxygen + H+ <=> Chloroacetyl chloride + NADP+ + H2O (R07090, EC 1.14.14.-). Catalysed by cytochrome P450 family 2 subfamily E1: 112672552.
- Chloroacetyl chloride => S-(2-Chloroacetyl)glutathione. Chloroacetyl chloride + Glutathione <=> S-(2-Chloroacetyl)glutathione + Hydrochloric acid (R07093, EC 2.5.1.18). Catalysed by glutathione S-transferase: MGST2, GSTO2, GSTO1, 112640700, 112640701, 112641747, 112641749, MGST1, 112641750, 112641753, MGST3, 112676928, 112676929, 112676930, 112676931, 112676932, 125752420; prostaglandin-H2 D-isomerase / glutathione transferase: HPGDS; glutathione S-transferase kappa 1: GSTK1, 112645622; glutathione S-transferase P: 112659403, 112659438, 112675097, 112664896, 112650671, 112653087, 112677108, 118353087.
- Trichloroethene => TCE epoxide. Trichloroethene + NADPH + Oxygen + H+ <=> TCE epoxide + NADP+ + H2O (R07098, EC 1.14.14.1, 1.14.14.-). Catalysed by cytochrome P450 family 1 subfamily A1: 112675585; cytochrome P450 family 1 subfamily A2: 112675583, 112675584; cytochrome P450 family 2 subfamily E1: 112672552.
- Trichloroethene <=> Chloral. Trichloroethene + NADPH + Oxygen + H+ <=> Chloral + NADP+ + H2O (R07099, EC 1.14.14.1, 1.14.14.-). Catalysed by cytochrome P450 family 1 subfamily A1: 112675585; cytochrome P450 family 1 subfamily A2: 112675583, 112675584; cytochrome P450 family 2 subfamily E1: 112672552.
- Chloral hydrate => Trichloroacetate. Chloral hydrate + NAD+ <=> Trichloroacetate + NADH + H+ (R07104, EC 1.2.1.5). Catalysed by aldehyde dehydrogenase (NAD(P)+): ALDH3A1 (112647286), 112659272, ALDH3B1 (112659311).
- Chloral hydrate => Trichloroethanol. Chloral hydrate + NADH + H+ <=> Trichloroethanol + NAD+ + H2O (R07105, EC 1.1.1.1). Catalysed by S-(hydroxymethyl)glutathione dehydrogenase / alcohol dehydrogenase: 112644886; alcohol dehydrogenase 1/7: 112644849; alcohol dehydrogenase 4: ADH4 (112644872).
- Trichloroethanol <=> Trichloroethanol glucuronide. Trichloroethanol + UDP-glucuronate <=> Trichloroethanol glucuronide + UDP (R07106, EC 2.4.1.17). Catalysed by glucuronosyltransferase: 112669926, 112652194, 112652195, 112652196, 112652197, 112652247, 112670065, 112642630, 125752150.
- Trichloroethanol => Trichloroacetate. Trichloroethanol + 2 NADPH + 2 Oxygen + 2 H+ <=> Trichloroacetate + 2 NADP+ + 3 H2O (R07107, EC 1.14.14.-). Catalysed by cytochrome P450 family 2 subfamily E1: 112672552.
- Trichloroethene => S-(1,2-Dichlorovinyl)glutathione. Trichloroethene + Glutathione <=> S-(1,2-Dichlorovinyl)glutathione + Hydrochloric acid (R07100, EC 2.5.1.18). Catalysed by glutathione S-transferase: MGST2, GSTO2, GSTO1, 112640700, 112640701, 112641747, 112641749, MGST1, 112641750, 112641753, MGST3, 112676928, 112676929, 112676930, 112676931, 112676932, 125752420; prostaglandin-H2 D-isomerase / glutathione transferase: HPGDS; glutathione S-transferase kappa 1: GSTK1, 112645622; glutathione S-transferase P: 112659403, 112659438, 112675097, 112664896, 112650671, 112653087, 112677108, 118353087.
- 1,2-Dibromoethane => 2-Bromoacetaldehyde. 1,2-Dibromoethane + NADPH + Oxygen + H+ <=> 2-Bromoacetaldehyde + NADP+ + H2O + Hydrobromic acid (R07112, EC 1.14.14.-). Catalysed by cytochrome P450 family 2 subfamily E1: 112672552.
- 2-Bromoacetaldehyde => S-(Formylmethyl)glutathione. 2-Bromoacetaldehyde + Glutathione <=> S-(Formylmethyl)glutathione + Hydrobromic acid (R07116, EC 2.5.1.18). Catalysed by glutathione S-transferase: MGST2, GSTO2, GSTO1, 112640700, 112640701, 112641747, 112641749, MGST1, 112641750, 112641753, MGST3, 112676928, 112676929, 112676930, 112676931, 112676932, 125752420; prostaglandin-H2 D-isomerase / glutathione transferase: HPGDS; glutathione S-transferase kappa 1: GSTK1, 112645622; glutathione S-transferase P: 112659403, 112659438, 112675097, 112664896, 112650671, 112653087, 112677108, 118353087.
- 1,2-Dibromoethane => Glutathione episulfonium ion. 1,2-Dibromoethane + Glutathione + H+ <=> Glutathione episulfonium ion + 2 Hydrobromic acid (R07113, EC 2.5.1.18). Catalysed by glutathione S-transferase: MGST2, GSTO2, GSTO1, 112640700, 112640701, 112641747, 112641749, MGST1, 112641750, 112641753, MGST3, 112676928, 112676929, 112676930, 112676931, 112676932, 125752420; prostaglandin-H2 D-isomerase / glutathione transferase: HPGDS; glutathione S-transferase kappa 1: GSTK1, 112645622; glutathione S-transferase P: 112659403, 112659438, 112675097, 112664896, 112650671, 112653087, 112677108, 118353087.
- Aflatoxin B1 => Aflatoxin M1. Aflatoxin B1 + Oxygen + NADPH + H+ <=> Aflatoxin M1 + H2O + NADP+ (R09405, EC 1.14.14.1). Catalysed by cytochrome P450 family 1 subfamily A2: 112675583, 112675584.
- Aflatoxin B1 => Aflatoxin B1-endo-8,9-epoxide. Aflatoxin B1 + Oxygen + NADPH + H+ <=> Aflatoxin B1-endo-8,9-epoxide + H2O + NADP+ (R09407, EC 1.14.14.1). Catalysed by cytochrome P450 family 1 subfamily A2: 112675583, 112675584.
- Aflatoxin B1 => Aflatoxin B1-exo-8,9-epoxide. Aflatoxin B1 + Oxygen + NADPH + H+ <=> Aflatoxin B1-exo-8,9-epoxide + H2O + NADP+ (R09408, EC 1.14.14.1). Catalysed by cytochrome P450 family 1 subfamily A2: 112675583, 112675584.
- Aflatoxin B1-exo-8,9-epoxide => Aflatoxin B1exo-8,9-epoxide-GSH. Aflatoxin B1-exo-8,9-epoxide + Glutathione <=> Aflatoxin B1exo-8,9-epoxide-GSH (R09409, EC 2.5.1.18). Catalysed by glutathione S-transferase: MGST2, GSTO2, GSTO1, 112640700, 112640701, 112641747, 112641749, MGST1, 112641750, 112641753, MGST3, 112676928, 112676929, 112676930, 112676931, 112676932, 125752420; prostaglandin-H2 D-isomerase / glutathione transferase: HPGDS; glutathione S-transferase kappa 1: GSTK1, 112645622; glutathione S-transferase P: 112659403, 112659438, 112675097, 112664896, 112650671, 112653087, 112677108, 118353087.
- Aflatoxin B1-exo-8,9-epoxide => Aflatoxin B1 diol. Aflatoxin B1-exo-8,9-epoxide + H2O <=> Aflatoxin B1 diol (R09410, EC 3.3.2.9). Catalysed by microsomal epoxide hydrolase: EPHX1.
- Aflatoxin B1 dialdehyde <=> 1,2,3,4-Tetrahydro-alpha,7-dihydroxy-beta-(hydroxymethyl)-9-methoxy-3,4-dioxocyclopenta[c][1]benzopyran-6-propanal (R09412). Catalysed by aflatoxin B1 aldehyde reductase: AKR7A2 (112660074).
- 1,2,3,4-Tetrahydro-alpha,7-dihydroxy-beta-(hydroxymethyl)-9-methoxy-3,4-dioxocyclopenta[c][1]benzopyran-6-propanal <=> 6-[2,3-Dihydroxy-1-(hydroxymethyl)propyl]-1,2-dihydro-7-hydroxy-9-methoxy-cyclopenta[c][1]benzopyran-3,4-dione (R09414). Catalysed by aflatoxin B1 aldehyde reductase: AKR7A2.
- Aflatoxin B1 dialdehyde <=> alpha-(1,2-Dihydroxyethyl)-1,2,3,4-tetrahydro-7-hydroxy-9-methoxy-3,4-dioxocyclopenta[c][1]benzopyran-6-acetaldehyde (R09413). Catalysed by aflatoxin B1 aldehyde reductase: AKR7A2.
- alpha-(1,2-Dihydroxyethyl)-1,2,3,4-tetrahydro-7-hydroxy-9-methoxy-3,4-dioxocyclopenta[c][1]benzopyran-6-acetaldehyde <=> 6-[2,3-Dihydroxy-1-(hydroxymethyl)propyl]-1,2-dihydro-7-hydroxy-9-methoxy-cyclopenta[c][1]benzopyran-3,4-dione (R09415). Catalysed by aflatoxin B1 aldehyde reductase: AKR7A2.
- 7,12-Dimethylbenz[a]anthracene => 1a,11b-Dihydro-4,9-dimethylbenz[a]anthra[3,4-b]oxirene. 7,12-Dimethylbenz[a]anthracene + Oxygen + NADPH + H+ <=> 1a,11b-Dihydro-4,9-dimethylbenz[a]anthra[3,4-b]oxirene + H2O + NADP+ (R09416, EC 1.14.14.1). Catalysed by cytochrome P450 family 1 subfamily B1: 112664509.
- 1a,11b-Dihydro-4,9-dimethylbenz[a]anthra[3,4-b]oxirene => trans-3,4-Dihydro-3,4-dihydroxy-7,12-dimethylbenz[a]anthracene. 1a,11b-Dihydro-4,9-dimethylbenz[a]anthra[3,4-b]oxirene + H2O <=> trans-3,4-Dihydro-3,4-dihydroxy-7,12-dimethylbenz[a]anthracene (R09417, EC 3.3.2.9). Catalysed by microsomal epoxide hydrolase: EPHX1.
- trans-3,4-Dihydro-3,4-dihydroxy-7,12-dimethylbenz[a]anthracene => (1aalpha,2beta,3alpha,11calpha)-1a,2,3,11c-Tetrahydro-6,11-dimethylbenzo[6,7]phenanthro[3,4-b]oxirene-2,3-diol. trans-3,4-Dihydro-3,4-dihydroxy-7,12-dimethylbenz[a]anthracene + Oxygen + NADPH + H+ <=> (1aalpha,2beta,3alpha,11calpha)-1a,2,3,11c-Tetrahydro-6,11-dimethylbenzo[6,7]phenanthro[3,4-b]oxirene-2,3-diol + H2O + NADP+ (R09418, EC 1.14.14.1). Catalysed by cytochrome P450 family 1 subfamily A1: 112675585; cytochrome P450 family 1 subfamily B1: 112664509.
- 4-(N-Nitrosomethylamino)-1-(3-pyridyl)-1-butanone => 4-(Methylnitrosamino)-1-(3-pyridyl)-1-butanol. 4-(N-Nitrosomethylamino)-1-(3-pyridyl)-1-butanone + NADPH + H+ <=> 4-(Methylnitrosamino)-1-(3-pyridyl)-1-butanol + NADP+ (R09420, EC 1.1.1.146, 1.1.1.184). Catalysed by carbonyl reductase 1: 112661582, 112661739, 112661740; carbonyl reductase 2: 112672961; carbonyl reductase 3: CBR3 (112661748); corticosteroid 11-beta-dehydrogenase isozyme 1: HSD11B1 (112648344), HSD11B1L (112666337).
- Links 4-(Methylnitrosamino)-1-(3-pyridyl)-1-butanol and 4-(Methylnitrosamino)-1-(3-pyridyl)-1-butanol glucuronide. 4-(Methylnitrosamino)-1-(3-pyridyl)-1-butanol + UDP-glucuronate <=> 4-(Methylnitrosamino)-1-(3-pyridyl)-1-butanol glucuronide + UDP (R09426, EC 2.4.1.17). Catalysed by glucuronosyltransferase: 112669926, 112652194, 112652195, 112652196, 112652197, 112652247, 112670065, 112642630, 125752150.
- Links 4-(Methylnitrosamino)-1-(3-pyridyl)-1-butanol and NNAL-N-glucuronide. 4-(Methylnitrosamino)-1-(3-pyridyl)-1-butanol + UDP-glucuronate <=> NNAL-N-glucuronide + UDP (R09427, EC 2.4.1.17). Catalysed by glucuronosyltransferase: 112669926, 112652194, 112652195, 112652196, 112652197, 112652247, 112670065, 112642630, 125752150.
- 4-(N-Nitrosomethylamino)-1-(3-pyridyl)-1-butanone => 4-[(Hydroxymethyl)nitrosoamino]-1-(3-pyridinyl)-1-butanone. 4-(N-Nitrosomethylamino)-1-(3-pyridyl)-1-butanone + Oxygen + NADPH + H+ <=> 4-[(Hydroxymethyl)nitrosoamino]-1-(3-pyridinyl)-1-butanone + H2O + NADP+ (R09421, EC 1.14.14.-). Catalysed by cytochrome P450 family 2 subfamily E1: 112672552.
- 4-(N-Nitrosomethylamino)-1-(3-pyridyl)-1-butanone => 4-Hydroxy-4-(methylnitrosoamino)-1-(3-pyridinyl)-1-butanone. 4-(N-Nitrosomethylamino)-1-(3-pyridyl)-1-butanone + Oxygen + NADPH + H+ <=> 4-Hydroxy-4-(methylnitrosoamino)-1-(3-pyridinyl)-1-butanone + H2O + NADP+ (R09423, EC 1.14.14.1). Catalysed by cytochrome P450 family 1 subfamily A1: 112675585.
- 7,12-Dimethylbenz[a]anthracene => 7,12-Dimethylbenz[a]anthracene 5,6-oxide. 7,12-Dimethylbenz[a]anthracene + Oxygen + NADPH + H+ <=> 7,12-Dimethylbenz[a]anthracene 5,6-oxide + H2O + NADP+ (R09442, EC 1.14.14.1). Catalysed by cytochrome P450 family 1 subfamily A1: 112675585; cytochrome P450 family 1 subfamily B1: 112664509.
- 7,12-Dimethylbenz[a]anthracene 5,6-oxide => trans-5,6-Dihydro-5,6-dihydroxy-7,12-dimethylbenz[a]anthracene. 7,12-Dimethylbenz[a]anthracene 5,6-oxide + H2O <=> trans-5,6-Dihydro-5,6-dihydroxy-7,12-dimethylbenz[a]anthracene (R09443, EC 3.3.2.9). Catalysed by microsomal epoxide hydrolase: EPHX1.

## Compounds on the reference map, across all species
Nicotine; Naphthalene; 1,4-Naphthoquinone; Naphthalene-1,2-diol; 1,2-Dihydronaphthalene-1,2-diol; Chloroacetic acid; Trichloroethene; Aflatoxin B1; Chloral hydrate; Trichloroethanol; Benzo[a]pyrene; Bromobenzene; 1,2-Dibromoethane; TCE epoxide; Dichloroacetate; Trichloroacetate; Aflatoxin B1exo-8,9-epoxide-GSH; 2-Naphthol; 1-Naphthol; 1,1-Dichloroethylene; 1-Nitronaphthalene; 4-Bromophenol; 9-Hydroxybenzo[a]pyrene; 1,2-Naphthoquinone; 1,2-Dihydroxy-3,4-epoxy-1,2,3,4-tetrahydronaphthalene; 1,4-Dihydroxynaphthalene; (1R,2S)-Naphthalene 1,2-oxide; (1S,2R)-Naphthalene 1,2-oxide; 1-Nitrosonaphthalene; N-Hydroxy-1-aminonaphthalene; 1-Naphthylamine; (1R)-Hydroxy-(2R)-glutathionyl-1,2-dihydronaphthalene; (1S)-Hydroxy-(2S)-glutathionyl-1,2-dihydronaphthalene; (1R)-Glutathionyl-(2R)-hydroxy-1,2-dihydronaphthalene; (1R)-Hydroxy-(2R)-N-acetyl-L-cysteinyl-1,2-dihydronaphthalene; (1R)-N-Acetyl-L-cysteinyl-(2R)-hydroxy-1,2-dihydronaphthalene; (1S)-Hydroxy-(2S)-N-acetyl-L-cysteinyl-1,2-dihydronaphthalene; (1R,2R)-3-[(1,2-Dihydro-2-hydroxy-1-naphthalenyl)thio]-2-oxopropanoic acid; 1-Nitronaphthalene-5,6-oxide; 1-Nitro-5,6-dihydroxy-dihydronaphthalene; 1-Nitronaphthalene-7,8-oxide; 1-Nitro-7-hydroxy-8-glutathionyl-7,8-dihydronaphthalene; 1-Nitro-7-glutathionyl-8-hydroxy-7,8-dihydronaphthalene; 1-Nitro-5-hydroxy-6-glutathionyl-5,6-dihydronaphthalene; 1-Nitro-5-glutathionyl-6-hydroxy-5,6-dihydronaphthalene; Bromobenzene-3,4-oxide; Bromobenzene-2,3-oxide; 2-Bromophenol; Bromobenzene-2,3-dihydrodiol; 4-Bromocatechol; Bromobenzene-3,4-dihydrodiol; 4-Bromophenol-2,3-epoxide; 4-Bromo-3,5-cyclohexadiene-1,2-dione; 3,4-Dihydro-3-hydroxy-4-S-glutathionyl bromobenzene; 2,3-Dihydro-2-S-glutathionyl-3-hydroxy bromobenzene; Benzo[a]pyrene-9,10-oxide; Benzo[a]pyrene-7,8-oxide; Benzo[a]pyrene-4,5-oxide; Benzo[a]pyrene-7,8-dihydrodiol; Benzo[a]pyrene-7,8-dihydrodiol-9,10-oxide; 9-Hydroxybenzo[a]pyrene-4,5-oxide; 4,5-Dihydro-4-hydroxy-5-S-glutathionyl-benzo[a]pyrene; 7,8-Dihydro-7-hydroxy-8-S-glutathionyl-benzo[a]pyrene; 1,1-Dichloroethylene epoxide; 2,2-Dichloroacetaldehyde; Chloroacetyl chloride; 2,2-Dichloro-1,1-ethanediol; S-(2,2-Dichloro-1-hydroxy)ethyl glutathione; 2-S-Glutathionyl acetate; 2-(S-Glutathionyl)acetyl glutathione; S-(2-Chloroacetyl)glutathione; 2-(S-Glutathionyl)acetyl chloride; Chloral; Dichloroacetyl chloride; S-(1,2-Dichlorovinyl)glutathione; Trichloroethanol glucuronide; 2-Bromoacetaldehyde; S-(Formylmethyl)glutathione; Thiodiacetic acid; Thiodiacetic acid sulfoxide; Glutathione episulfonium ion; S-(2-Hydroxyethyl)glutathione; S-(2-Hydroxyethyl)-N-acetyl-L-cysteine; S-[2-(N7-Guanyl)ethyl]-N-acetyl-L-cysteine; 4-(N-Nitrosomethylamino)-1-(3-pyridyl)-1-butanone; Aflatoxin M1; 7,12-Dimethylbenz[a]anthracene; 1a,11b-Dihydro-4,9-dimethylbenz[a]anthra[3,4-b]oxirene; trans-3,4-Dihydro-3,4-dihydroxy-7,12-dimethylbenz[a]anthracene; (1aalpha,2beta,3alpha,11calpha)-1a,2,3,11c-Tetrahydro-6,11-dimethylbenzo[6,7]phenanthro[3,4-b]oxirene-2,3-diol; 7-Hydroxymethyl-12-methylbenz[a]anthracene; 7-Hydroxymethyl-12-methylbenz[a]anthracene sulfate; 4-[(Hydroxymethyl)nitrosoamino]-1-(3-pyridinyl)-1-butanone; 4-(Nitrosoamino)-1-(3-pyridinyl)-1-butanone; 4-Hydroxy-1-(3-pyridinyl)-1-butanone; 4-Hydroxy-4-(methylnitrosoamino)-1-(3-pyridinyl)-1-butanone; 4-Oxo-1-(3-pyridyl)-1-butanone; N-Nitrosomethanamine; 3-Succinoylpyridine; 4-(Methylnitrosamino)-1-(3-pyridyl)-1-butanol; 1-(Methylnitrosoamino)-4-(3-pyridinyl)-1,4-butanediol; 5-(3-Pyridyl)-2-hydroxytetrahydrofuran; gamma-Hydroxy-3-pyridinebutanoate; alpha-[3-[(Hydroxymethyl)nitrosoamino]propyl]-3-pyridinemethanol; alpha-[3-(Nitrosoamino)propyl]-3-pyridinemethanol; 1-(3-Pyridinyl)-1,4-butanediol; Aflatoxin Q1; Aflatoxin B1-exo-8,9-epoxide; Aflatoxin B1 diol; Aflatoxin B1 dialdehyde; 6-[2,3-Dihydroxy-1-(hydroxymethyl)propyl]-1,2-dihydro-7-hydroxy-9-methoxy-cyclopenta[c][1]benzopyran-3,4-dione; 1,2,3,4-Tetrahydro-alpha,7-dihydroxy-beta-(hydroxymethyl)-9-methoxy-3,4-dioxocyclopenta[c][1]benzopyran-6-propanal; alpha-(1,2-Dihydroxyethyl)-1,2,3,4-tetrahydro-7-hydroxy-9-methoxy-3,4-dioxocyclopenta[c][1]benzopyran-6-acetaldehyde; Aflatoxin-M1-8,9-epoxide; Aflatoxin B1-endo-8,9-epoxide; 4-(Methylnitrosamino)-1-(1-oxido-3-pyridinyl)-1-butanone; 4-(Methylnitrosamino)-1-(3-pyridyl-N-oxide)-1-butanol; 7,12-Dimethylbenz[a]anthracene 5,6-oxide; 4-(Methylnitrosamino)-1-(3-pyridyl)-1-butanol glucuronide; NNAL-N-glucuronide; trans-5,6-Dihydro-5,6-dihydroxy-7,12-dimethylbenz[a]anthracene
